2014_05_22_model (marichards/methanococcus): Methane metabolism
Organism: an organism or community that the file does not name
14 reactions and 33 genes.
The model file names no subsystems; reactions are grouped by the subsystem or pathway that their identifiers have in BiGG, VMH, KEGG or MetaCyc, so a group may be only a fragment of its pathway.

- Sulfite + Phosphoenolpyruvate → 2R-Phosphosulfolactate in the cytosol. (2R)-O-phospho-3-sulfolactate sulfo-lyase (EC 4.4.1.19), encoded by mmp0273.
- H2O + 2R-Phosphosulfolactate → H + Phosphate + (2R)-3-sulfolactate in the cytosol. (R)-2-phospho-3-sulfolactate phosphohydrolase (EC 3.1.3.71), encoded by mmp0161.
- D-fructose-1_6-bisphosphate ⇌ Glycerone-phosphate + Glyceraldehyde3-phosphate in the cytosol. D-Fructose-1,6-bisphosphate D-glyceraldehyde-3-phosphate-lyase (EC 4.1.2.13), encoded by mmp0293.
- H2O + D-fructose-1_6-bisphosphate → H + Phosphate + D-fructose-6-phosphate in the cytosol. D-Fructose-1,6-bisphosphate 1-phosphohydrolase (EC 3.1.3.11), encoded by mmp0317.
- H2O + NAD + CH33NO → NADH + O2 + CH33N in the cytosol. rxn03899 (EC 1.14.13.148, 1.14.13.8), no gene assigned.
- H + 3-sulfopyruvate → CO2 + sulfoacetaldehyde in the cytosol. sulfopyruvate carboxy-lyase (EC 4.1.1.79), encoded by mmp0411 or mmp1689.
- 5-Methyl-H4MPT [cytosol] + CoM [cytosol] + 2 Na [cytosol] ⇌ Methyl_CoM [cytosol] + H4MPT [cytosol] + 2 Na [extracellular space]. 5-Methyl-5,6,7,8-tetrahydromethanopterin:2-mercaptoethanesulfonate (EC 2.1.1.86), encoded by mmp1565 or (mmp1564 or mmp1565) or mmp1567 or mmp1563 or mmp1562 or mmp1566 or mmp1560 or mmp1561.
- Methanofuran + 5-Formyl-H4MPT ⇌ H + H4MPT + Formylmethanofuran in the cytosol. Formylmethanofuran:5,6,7,8-tetrahydromethanopterin (EC 2.3.1.101), encoded by mmp1609.
- Methyl_CoM + HTP ⇌ CoM-S-S-CoB + EX_Methane in the cytosol. 2-(Methylthio)ethanesulfonate:N-(7-thioheptanoyl)-3-O- (EC 2.8.4.1), encoded by mmp1555 or mmp1559 or mmp1558.
- CoM-S-S-CoB + Dihydromethanophenazine → CoM + Methanophenazine + HTP in the cytosol. Coenzyme B:coenzyme M:methanophenazine oxidoreductase (EC 1.8.98.1), encoded by (mmp01054 or mmp01154) or (mmp01155 or mmp01053) or (mmp01697 or mmp0825).
- H2 + Coenzyme_F420 ⇌ Reduced_coenzyme_F420 in the cytosol. Hydrogen:(acceptor) oxidoreductase (EC 1.12.98.1), encoded by mmp820 or mmp1385 or mmp817 or mmp818 or mmp1384 or mmp1382.
- Reduced_coenzyme_F420 + 5_10-Methylenetetrahydromethanopterin ⇌ 5-Methyl-H4MPT + Coenzyme_F420 in the cytosol. 5,10-Methylenetetrahydromethanopterin:coenzyme-F420 oxidoreductase (EC 1.5.98.2, 1.5.99.11), encoded by mmp0058.
- H + Coenzyme_F420 + 5_10-Methylenetetrahydromethanopterin ⇌ H2 + Reduced_coenzyme_F420 + 5_10-Methenyltetrahydromethanopterin in the cytosol. 5,10-Methylenetetrahydromethanopterin:coenzyme-F420 oxidoreductase (EC 1.12.98.2, 1.5.98.1, 1.5.99.9), encoded by mmp0127.
- H2O + 5_10-Methenyltetrahydromethanopterin ⇌ H + 5-Formyl-H4MPT in the cytosol. 5,10-Methenyltetrahydromethanopterin 10-hydrolase (decyclizing) (EC 3.5.4.27), encoded by mmp1191.

Genes: mmp0273, mmp0293, mmp1565, mmp1564, mmp1567, mmp1563, mmp1562, mmp1566, mmp1560, mmp1561, mmp01054, mmp01154, mmp01155, mmp01053, mmp01697, mmp0825, mmp820, mmp1385, mmp817, mmp818, mmp1384, mmp1382, mmp0058, mmp1555, mmp1559, mmp1558, mmp0317, mmp1191, mmp0127, mmp1609, mmp0411, mmp1689, mmp0161